Folate Metabolism in an organism or community that the file does not name
Subsystem of Veith2015 - Genome-scale metabolic model of Enterococcus faecalis V583 (Clem-Jos/pairwise_tool_comp), a genome-scale metabolic model of an organism or community that the file does not name. It holds 9 reactions and 8 genes.
The model file names no subsystems; reactions are grouped by the subsystem or pathway that their identifiers have in BiGG, VMH, KEGG or MetaCyc, so a group may be only a fragment of its pathway.

1. 2-amino-4-hydroxy-6-hydroxymethyldihydropteridine diphosphokinase (HPPK), EC 2.7.6.3
   2ahhmp c + atp c => 2ahhmd c + amp c + h c  (cytoplasm)
   Genes: COBRAProtein61 [EF3268]

2. Tetrahydrofolate:L-glutamate gamma-ligase (ADP-forming) (THFGLUS), EC 6.3.2.17
   atp c + glu L c + thf c <=> adp c + h c + pi c + thfglu c  (cytoplasm)
   Genes: COBRAProtein199 [EF2928]

3. methylenetetrahydrofolate reductase (NADPH2) (METFR)
   5mthf c + nadp c <=> 2 h c + mlthf c + nadph c  (cytoplasm)
   Genes: unknown gene

4. methenyltetrahydrofolate cyclohydrolase (MTHFC), EC 3.5.4.9
   h2o c + methf c <=> 10fthf c + h c  (cytoplasm)
   Genes: COBRAProtein529 [EF0978]

5. methylenetetrahydrofolate dehydrogenase (NADP) (MTHFD), EC 1.5.1.5
   mlthf c + nadp c <=> methf c + nadph c  (cytoplasm)
   Genes: COBRAProtein529 [EF0978]

6. dihydrofolate reductase (DHFOR2), EC 1.5.1.3
   dhf c + nadp c <=> fol c + nadph c  (cytoplasm)
   Genes: COBRAProtein445 [EF1577]

7. 5-formyltetrahydrofolate cyclo-ligase (FTHFCL), EC 6.3.3.2
   5fothf c + atp c => adp c + methf c + pi c  (cytoplasm)
   Genes: COBRAProtein298 [EF2791]

8. formate-tetrahydrofolate ligase (FTHFL), EC 6.3.4.3
   atp c + for c + thf c => 10fthf c + adp c + pi c  (cytoplasm)
   Genes: COBRAProtein495 [EF1725]

9. Glycolaldehyde dehydrogenase (GCALDD), EC 1.2.1.21
   gcald c + h2o c + nad c => glyclt c + 2 h c + nadh c  (cytoplasm)
   Genes: COBRAProtein270 [EF0253] or COBRAProtein525 [EF1624]

Genes: COBRAProtein61, COBRAProtein199, COBRAProtein298, COBRAProtein445, COBRAProtein495, COBRAProtein270, COBRAProtein525, COBRAProtein529